One subsystem of Oscillatoria-nigro-viridis (paromita98/RECONSTRUCTION-OF-GENOME-SCALE-METABOLIC-MODEL), a genome-scale metabolic model of an organism or community that the file does not name: 34 reactions and 3 genes.

1. sn-Glycerol-3-phosphate:NAD+ 2-oxidoreductase, EC 1.1.1.94
   H+ + NADH + Glycerone-phosphate → NAD + Glycerol-3-phosphate  (cytosol)
   Genes: NC_019729_1_5824523_5825431

2. sn-Glycerol-3-phosphate:NADP+ 2-oxidoreductase, EC 1.1.1.94
   H+ + NADPH + Glycerone-phosphate → NADP + Glycerol-3-phosphate  (cytosol)
   Genes: NC_019729_1_5824523_5825431

3. Acyl-CoA:2-acyl-sn-glycerol-3-phosphate O-acyltransferase, EC 2.3.1.51
   Acyl-CoA + 2-Acyl-sn-glycerol 3-phosphate → H+ + CoA + 1,2-diacyl-sn-glycerol 3-phosphate  (cytosol)
   Genes: NC_019729_1_2947721_2947161

4. CTP:phosphatidate cytidyltransferase, EC 2.7.7.41
   CTP + 1,2-diacyl-sn-glycerol 3-phosphate ⇌ PPi + H+ + CDP-diacylglycerol  (cytosol)
   Genes: NC_019729_1_708060_707209

5. 1-tetradecanoyl-sn-glycerol 3-phosphate O-acyltransferase (n-C12:0), EC 2.3.1.51
   H+ + Dodecanoyl-ACP + 1-dodecanoyl-sn-glycerol 3-phosphate → ACP + 1,2-didodecanoyl-sn-glycerol 3-phosphate  (cytosol)
   Genes: NC_019729_1_2947721_2947161

6. 1-tetradecanoyl-sn-glycerol 3-phosphate O-acyltransferase (n-C14:0), EC 2.3.1.51
   H+ + Myristoyl-ACP + 1-tetradecanoyl-sn-glycerol 3-phosphate ⇌ ACP + 1,2-ditetradecanoyl-sn-glycerol 3-phosphate  (cytosol)
   Genes: NC_019729_1_2947721_2947161

7. CDP-diacylglycerol synthetase (n-C14:0), EC 2.7.7.41
   CTP + 1,2-ditetradecanoyl-sn-glycerol 3-phosphate → PPi + H+ + CDP-1,2-ditetradecanoylglycerol  (cytosol)
   Genes: NC_019729_1_708060_707209

8. CDP-diacylglycerol synthetase (n-C12:0), EC 2.7.7.41
   CTP + 1,2-didodecanoyl-sn-glycerol 3-phosphate → PPi + H+ + CDP-1,2-didodecanoylglycerol  (cytosol)
   Genes: NC_019729_1_708060_707209

9. 1-tetradec-7-enoyl-sn-glycerol 3-phosphate O-acyltransferase (n-C14:1), EC 2.3.1.51
   Tetradecenoyl-ACP + 1-tetradec-7-enoyl-sn-glycerol 3-phosphate → ACP + 1,2-ditetradec-7-enoyl-sn-glycerol 3-phosphate  (cytosol)
   Genes: NC_019729_1_2947721_2947161

10. CDP-diacylglycerol synthetase (n-C14:1), EC 2.7.7.41
   CTP + 1,2-ditetradec-7-enoyl-sn-glycerol 3-phosphate → PPi + H+ + CDP-1,2-ditetradec-7-enoylglycerol  (cytosol)
   Genes: NC_019729_1_708060_707209

11. 1-hexadecanoyl-sn-glycerol 3-phosphate O-acyltransferase (n-C16:0), EC 2.3.1.51
   Palmitoyl-ACP + 1-hexadecanoyl-sn-glycerol 3-phosphate → ACP + 1,2-dihexadecanoyl-sn-glycerol 3-phosphate  (cytosol)
   Genes: NC_019729_1_2947721_2947161

12. CDP-diacylglycerol synthetase (n-C16:0), EC 2.7.7.41
   CTP + 1,2-dihexadecanoyl-sn-glycerol 3-phosphate → PPi + H+ + CDP-1,2-dihexadecanoylglycerol  (cytosol)
   Genes: NC_019729_1_708060_707209

13. 1-hexadec-7-enoyl-sn-glycerol 3-phosphate O-acyltransferase (n-C16:1), EC 2.3.1.51
   Hexadecenoyl-ACP + 1-hexadec-9-enoyl-sn-glycerol 3-phosphate → ACP + 1,2-dihexadec-9-enoyl-sn-glycerol 3-phosphate  (cytosol)
   Genes: NC_019729_1_2947721_2947161

14. CDP-diacylglycerol synthetase (n-C16:1), EC 2.7.7.41
   CTP + 1,2-dihexadec-9-enoyl-sn-glycerol 3-phosphate → PPi + H+ + CDP-1,2-dihexadec-9-enoylglycerol  (cytosol)
   Genes: NC_019729_1_708060_707209

15. 1-octadecanoyl-sn-glycerol 3-phosphate O-acyltransferase (n-C18:0), EC 2.3.1.51
   H+ + Octadecanoyl-ACP + 1-octadecanoyl-sn-glycerol 3-phosphate → ACP + 1,2-dioctadecanoyl-sn-glycerol 3-phosphate  (cytosol)
   Genes: NC_019729_1_2947721_2947161

16. CDP-diacylglycerol synthetase (n-C18:0), EC 2.7.7.41
   CTP + 1,2-dioctadecanoyl-sn-glycerol 3-phosphate → PPi + H+ + CDP-1,2-dioctadecanoylglycerol  (cytosol)
   Genes: NC_019729_1_708060_707209

17. 1-octadec-7-enoyl-sn-glycerol 3-phosphate O-acyltransferase (n-C18:1), EC 2.3.1.51
   Octadecenoyl-ACP + 1-octadec-11-enoyl-sn-glycerol 3-phosphate → ACP + 1,2-dioctadec-11-enoyl-sn-glycerol 3-phosphate  (cytosol)
   Genes: NC_019729_1_2947721_2947161

18. CDP-diacylglycerol synthetase (n-C18:1), EC 2.7.7.41
   CTP + 1,2-dioctadec-11-enoyl-sn-glycerol 3-phosphate → PPi + H+ + CDP-1,2-dioctadec-11-enoylglycerol  (cytosol)
   Genes: NC_019729_1_708060_707209

19. palmitoyl-1-acylglycerol-3-phosphate O-acyltransferase, EC 2.3.1.51
   Palmitoyl-CoA + 1-hexadecanoyl-sn-glycerol 3-phosphate → CoA + 1,2-dihexadecanoyl-sn-glycerol 3-phosphate  (cytosol)
   Genes: NC_019729_1_2947721_2947161

20. myristoyl-1-acylglycerol-3-phosphate O-acyltransferase, EC 2.3.1.51
   H+ + Myristoyl-CoA + 1-tetradecanoyl-sn-glycerol 3-phosphate → CoA + 1,2-ditetradecanoyl-sn-glycerol 3-phosphate  (cytosol)
   Genes: NC_019729_1_2947721_2947161

21. stearoyl-1-acylglycerol-3-phosphate O-acyltransferase, EC 2.3.1.51
   H+ + strcoa + 1-octadecanoyl-sn-glycerol 3-phosphate → CoA + 1,2-dioctadecanoyl-sn-glycerol 3-phosphate  (cytosol)
   Genes: NC_019729_1_2947721_2947161

22. isoheptadecanoyl-1-acylglycerol-3-phosphate O-acyltransferase, EC 2.3.1.51
   fa11coa + 1-isoheptadecanoyl-sn-glycerol 3-phosphate → H+ + CoA + 1,2-diisoheptadecanoyl-sn-glycerol 3-phosphate  (cytosol)
   Genes: NC_019729_1_2947721_2947161

23. isoheptadecanoyl-phosphatidate cytidylyltransferase, EC 2.7.7.41
   CTP + 1,2-diisoheptadecanoyl-sn-glycerol 3-phosphate ⇌ PPi + H+ + CDP-1,2-diisoheptadecanoylglycerol  (cytosol)
   Genes: NC_019729_1_708060_707209

24. anteisoheptadecanoyl-1-acylglycerol-3-phosphate O-acyltransferase, EC 2.3.1.51
   fa12coa + 1-anteisoheptadecanoyl-sn-glycerol 3-phosphate → H+ + CoA + 1,2-dianteisoheptadecanoyl-sn-glycerol 3-phosphate  (cytosol)
   Genes: NC_019729_1_2947721_2947161

25. anteisoheptadecanoyl-phosphatidate cytidylyltransferase, EC 2.7.7.41
   CTP + 1,2-dianteisoheptadecanoyl-sn-glycerol 3-phosphate ⇌ PPi + H+ + CDP-1,2-dianteisoheptadecanoylglycerol  (cytosol)
   Genes: NC_019729_1_708060_707209

26. isotetradecanoyl-1-acylglycerol-3-phosphate O-acyltransferase, EC 2.3.1.51
   fa1coa + 1-isotetradecanoyl-sn-glycerol 3-phosphate → H+ + CoA + 1,2-diisotetradecanoyl-sn-glycerol 3-phosphate  (cytosol)
   Genes: NC_019729_1_2947721_2947161

27. isotetradecanoyl-phosphatidate cytidylyltransferase, EC 2.7.7.41
   CTP + 1,2-diisotetradecanoyl-sn-glycerol 3-phosphate ⇌ PPi + H+ + CDP-1,2-diisotetradecanoylglycerol  (cytosol)
   Genes: NC_019729_1_708060_707209

28. isopentadecanoyl-1-acylglycerol-3-phosphate O-acyltransferase, EC 2.3.1.51
   fa3coa + 1-isopentadecanoyl-sn-glycerol 3-phosphate → H+ + CoA + 1,2-diisopentadecanoyl-sn-glycerol 3-phosphate  (cytosol)
   Genes: NC_019729_1_2947721_2947161

29. isopentadecanoyl-phosphatidate cytidylyltransferase, EC 2.7.7.41
   CTP + 1,2-diisopentadecanoyl-sn-glycerol 3-phosphate ⇌ PPi + H+ + CDP-1,2-diisopentadecanoylglycerol  (cytosol)
   Genes: NC_019729_1_708060_707209

30. anteisopentadecanoyl-1-acylglycerol-3-phosphate O-acyltransferase, EC 2.3.1.51
   fa4coa + 1-anteisopentadecanoyl-sn-glycerol 3-phosphate → H+ + CoA + 1,2-dianteisopentadecanoyl-sn-glycerol 3-phosphate  (cytosol)
   Genes: NC_019729_1_2947721_2947161

31. anteisopentadecanoyl-phosphatidate cytidylyltransferase, EC 2.7.7.41
   CTP + 1,2-dianteisopentadecanoyl-sn-glycerol 3-phosphate ⇌ PPi + H+ + CDP-1,2-dianteisopentadecanoylglycerol  (cytosol)
   Genes: NC_019729_1_708060_707209

32. isohexadecanoyl-1-acylglycerol-3-phosphate O-acyltransferase, EC 2.3.1.51
   fa6coa + 1-isohexadecanoyl-sn-glycerol 3-phosphate → H+ + CoA + 1,2-diisohexadecanoyl-sn-glycerol 3-phosphate  (cytosol)
   Genes: NC_019729_1_2947721_2947161

33. isohexadecanoyl-phosphatidate cytidylyltransferase, EC 2.7.7.41
   CTP + 1,2-diisohexadecanoyl-sn-glycerol 3-phosphate ⇌ PPi + H+ + CDP-1,2-diisohexadecanoylglycerol  (cytosol)
   Genes: NC_019729_1_708060_707209

34. CDP-2-O-(3'-hydroxy)geranyl-3-O-geranyl-sn-glycerol synthase, EC 2.7.7.41
   CTP + 2-O-(3’-hydroxy)geranyl-3-O-geranyl-sn-glycerol → PPi + CDP-2-O-(3’-hydroxy)geranyl-3-O-geranyl-sn-glycerol  (cytosol)
   Genes: NC_019729_1_708060_707209

Genes: NC_019729_1_5824523_5825431, NC_019729_1_708060_707209, NC_019729_1_2947721_2947161

Subsystem: CDP-diacylglycerol biosynthesis I